# Metabolic pathways - Mandrillus leucophaeus (drill) (part 9 of 15)
KEGG pathway mleu01100
Organism: Mandrillus leucophaeus (drill) (Eukaryotes > Animals > Mammals > Primates)
The steps and any description are KEGG's general ones. This genome's genes are matched to them by orthology.

[Further reactions]
  L-Phenylalanine <=> Phenethylamine. L-Phenylalanine <=> Phenethylamine + CO2 (R00699, EC 4.1.1.28). Catalysed by aromatic-L-amino-acid/L-tryptophan decarboxylase: DDC.
  L-Phenylalanine <=> L-Tyrosine. Tetrahydrobiopterin + L-Phenylalanine + Oxygen <=> Dihydrobiopterin + L-Tyrosine + H2O (R01795, EC 1.14.16.1). Catalysed by phenylalanine-4-hydroxylase: PAH (105530904).
  L-Tyrosine + 3,4-Dihydroxy-L-phenylalanine <=> Dopaquinone. 3,4-Dihydroxy-L-phenylalanine + L-Tyrosine + Oxygen <=> Dopaquinone + 3,4-Dihydroxy-L-phenylalanine + H2O (R02078, EC 1.14.18.1). Catalysed by tyrosinase: TYR.
  3-(4-Hydroxyphenyl)pyruvate <=> 2-Hydroxy-3-(4-hydroxyphenyl)propenoate (R03342, EC 5.3.2.1). Catalysed by phenylpyruvate tautomerase: MIF.
  4-Hydroxyphenylacetaldehyde <=> 4-Hydroxyphenylacetate. 4-Hydroxyphenylacetaldehyde + NAD+ + H2O <=> 4-Hydroxyphenylacetate + NADH + H+ (R02695, EC 1.2.1.5). Catalysed by aldehyde dehydrogenase (NAD(P)+): ALDH3B2, ALDH3B1, ALDH3A1.
  4-Hydroxyphenylacetaldehyde <=> 4-Hydroxyphenylacetate. 4-Hydroxyphenylacetaldehyde + NADP+ + H2O <=> 4-Hydroxyphenylacetate + NADPH + H+ (R02697, EC 1.2.1.5). Catalysed by aldehyde dehydrogenase (NAD(P)+): ALDH3B2, ALDH3B1, ALDH3A1.
  Mandelonitrile <=> Prunasin. Prunasin + H2O <=> Mandelonitrile + D-Glucose (R02558, EC 3.2.1.21). Catalysed by beta-glucosidase: 105547652.
  Prunasin <=> Amygdalin. Prunasin + D-Glucose <=> Amygdalin + H2O (R02985, EC 3.2.1.21). Catalysed by beta-glucosidase: 105547652.
  Quercetin <=> Isoquercitrin. Isoquercitrin + H2O <=> Quercetin + beta-D-Glucose (R13065, EC 3.2.1.21). Catalysed by beta-glucosidase: 105547652.
  4-Coumaryl alcohol <=> p-Hydroxyphenyl lignin (R04007, EC 1.11.1.7). Catalysed by peroxiredoxin 6: PRDX6 (105554140).
  Coniferyl alcohol <=> Guaiacyl lignin (R02596, EC 1.11.1.7). Catalysed by peroxiredoxin 6: PRDX6.
  Sinapyl alcohol <=> Syringyl lignin (R03919, EC 1.11.1.7). Catalysed by peroxiredoxin 6: PRDX6.
  cis-Aconitate <=> Itaconate. cis-Aconitate <=> Itaconate + CO2 (R02243, EC 4.1.1.6). Catalysed by aconitate decarboxylase: ACOD1 (105554270).
  Citrate <=> beta-Citryl-L-glutamate. ATP + Citrate + L-Glutamate <=> ADP + Orthophosphate + beta-Citryl-L-glutamate (R10677, EC 6.3.1.17). Catalysed by beta-citrylglutamate/N-acetylaspartylglutamate synthase: RIMKLB (105552618).
  3-Phospho-D-glyceroyl phosphate <=> 2,3-Bisphospho-D-glycerate (R01662, EC 5.4.2.4). Catalysed by bisphosphoglycerate/phosphoglycerate mutase: BPGM.
  2,3-Bisphospho-D-glycerate <=> 3-Phospho-D-glycerate. 2,3-Bisphospho-D-glycerate + Protein histidine <=> 3-Phospho-D-glycerate + Protein N(tau)-phospho-L-histidine (R01516, EC 5.4.2.11). Catalysed by bisphosphoglycerate/phosphoglycerate mutase: BPGM.
  2,3-Bisphospho-D-glycerate <=> 2-Phospho-D-glycerate. 2,3-Bisphospho-D-glycerate + H2O <=> 2-Phospho-D-glycerate + Orthophosphate (R09532, EC 3.1.3.80). Catalysed by multiple inositol-polyphosphate phosphatase / 2,3-bisphosphoglycerate 3-phosphatase: MINPP1 (105546955).
  D-Ribulose 5-phosphate <=> D-Ribulose. ATP + D-Ribulose <=> ADP + D-Ribulose 5-phosphate (R01526, EC 2.7.1.47). Catalysed by D-ribulokinase: FGGY (105534926).
  GTP <=> GMP. GTP + H2O <=> GMP + Diphosphate (R00426, EC 3.6.1.9). Catalysed by ectonucleotide pyrophosphatase/phosphodiesterase family member 1/3: ENPP3, ENPP1.
  GMP <=> GDP. GDP + H2O <=> GMP + Orthophosphate (R00328, EC 3.6.1.5, 3.6.1.6). Catalysed by apyrase: ENTPD3, ENTPD8, ENTPD1; ectonucleoside triphosphate diphosphohydrolase 5/6: ENTPD5 (105540779), ENTPD6 (105548743); soluble calcium-activated nucleotidase 1: CANT1 (105546706); ectonucleoside triphosphate diphosphohydrolase 4: ENTPD4 (105531030).
  GDP <=> GTP. GTP + H2O <=> GDP + Orthophosphate (R00335, EC 3.6.1.5). Catalysed by apyrase: ENTPD3, ENTPD8, ENTPD1.
  Guanosine 3'-diphosphate 5'-triphosphate <=> Guanosine 3',5'-bis(diphosphate). Guanosine 3'-diphosphate 5'-triphosphate + H2O <=> Guanosine 3',5'-bis(diphosphate) + Orthophosphate (R03409, EC 3.6.1.11). Catalysed by exopolyphosphatase: PRUNE1 (105534748).
  Guanosine 3',5'-bis(diphosphate) <=> GDP. Guanosine 3',5'-bis(diphosphate) + H2O <=> GDP + Diphosphate (R00336, EC 3.1.7.2). Catalysed by guanosine-3',5'-bis(diphosphate) 3'-pyrophosphohydrolase: HDDC3 (105538485).
  GDP <=> GTP. GTP + Pyruvate <=> GDP + Phosphoenolpyruvate (R00430, EC 2.7.1.40). Catalysed by pyruvate kinase: PKM, 105553682; pyruvate kinase isozymes R/L: PKLR.
  GTP <=> 3',5'-Cyclic GMP. GTP <=> 3',5'-Cyclic GMP + Diphosphate (R00434, EC 4.6.1.1, 4.6.1.2). Catalysed by adenylate cyclase 1: 105541972; adenylate cyclase 2: ADCY2 (105535662); adenylate cyclase 3: ADCY3 (105534027); adenylate cyclase 4: ADCY4 (105532738); adenylate cyclase 5: ADCY5 (105533183); adenylate cyclase 6: ADCY6 (105544918); adenylate cyclase 7: ADCY7 (105545643); adenylate cyclase 8: ADCY8 (105530895); adenylate cyclase 9: ADCY9 (105541508); adenylate cyclase 10: ADCY10 (105539580); guanylate cyclase soluble subunit alpha: GUCY1A1 (105532326), GUCY1A2 (105555440); guanylate cyclase soluble subunit beta: GUCY1B1 (105532352), 105545768; heat-stable enterotoxin receptor: GUCY2C (105547298); guanylate cyclase 2D/E: GUCY2D (105549856); guanylate cyclase 2F: GUCY2F (105542824); atrial natriuretic peptide receptor 1: NPR1 (105530595); atrial natriuretic peptide receptor 2: NPR2 (105539718); guanylate cyclase 2G: 105530166.
  3',5'-Cyclic GMP <=> GMP. 3',5'-Cyclic GMP + H2O <=> GMP (R01234, EC 3.1.4.17, 3.1.4.35). Catalysed by rod cGMP-specific 3',5'-cyclic phosphodiesterase subunit alpha: PDE6A (105543440); cGMP-inhibited 3',5'-cyclic phosphodiesterase B: PDE3B (105553482); dual 3',5'-cyclic-AMP and -GMP phosphodiesterase 11: PDE11A (105548019); calcium/calmodulin-dependent 3',5'-cyclic nucleotide phosphodiesterase: PDE1C (105533684), PDE1B (105548559), PDE1A (105553883); rod cGMP-specific 3',5'-cyclic phosphodiesterase subunit beta: PDE6B (105532681); cone cGMP-specific 3',5'-cyclic phosphodiesterase subunit alpha': PDE6C (105545521); retinal rod rhodopsin-sensitive cGMP 3',5'-cyclic phosphodiesterase subunit delta: PDE6D (105539787); retinal rod rhodopsin-sensitive cGMP 3',5'-cyclic phosphodiesterase subunit gamma: PDE6G (105549288); retinal cone rhodopsin-sensitive cGMP 3',5'-cyclic phosphodiesterase subunit gamma: PDE6H (105547284); high affinity cGMP-specific 3',5'-cyclic phosphodiesterase 9: PDE9A (105555560); cGMP-specific 3',5'-cyclic phosphodiesterase: PDE5A (105537908); cGMP-dependent 3',5'-cyclic phosphodiesterase: PDE2A (105549228); cAMP and cAMP-inhibited cGMP 3',5'-cyclic phosphodiesterase 10: PDE10A (105553532); cGMP-inhibited 3',5'-cyclic phosphodiesterase A: PDE3A (105536187).
  Guanine <=> GMP. GMP + Diphosphate <=> Guanine + 5-Phospho-alpha-D-ribose 1-diphosphate (R01229, EC 2.4.2.8). Catalysed by hypoxanthine phosphoribosyltransferase: HPRT1 (105554749).
  Xanthine <=> Xanthosine 5'-phosphate. Xanthosine 5'-phosphate + Diphosphate <=> Xanthine + 5-Phospho-alpha-D-ribose 1-diphosphate (R02142, EC 2.4.2.8). Catalysed by hypoxanthine phosphoribosyltransferase: HPRT1.
  Xanthosine 5'-phosphate <=> Xanthosine. Xanthosine 5'-phosphate + H2O <=> Xanthosine + Orthophosphate (R02719, EC 3.1.3.5). Catalysed by 5'-nucleotidase: NT5C, 105533091, NT5M, NT5C2, NT5C1A; 5'-nucleotidase: NT5E.
  Xanthosine <=> Xanthine. Xanthosine + Orthophosphate <=> Xanthine + alpha-D-Ribose 1-phosphate (R02297, EC 2.4.2.1). Catalysed by purine-nucleoside phosphorylase: PNP.
  1-Methylxanthine <=> 1,7-Dimethylxanthine. 1,7-Dimethylxanthine <=> 1-Methylxanthine (R07943, EC 1.14.14.1). Catalysed by cytochrome P450 family 1 subfamily A2: CYP1A2.
  1,7-Dimethylxanthine <=> 5-Acetylamino-6-formylamino-3-methyluracil (R07940, EC 2.3.1.5). Catalysed by arylamine N-acetyltransferase: NAT1 (105539373), NAT2 (105539376).
  1,7-Dimethylxanthine <=> 1,7-Dimethyluric acid (R07945, EC 1.14.14.1). Catalysed by cytochrome P450 family 1 subfamily A2: CYP1A2.
  1,7-Dimethylxanthine <=> 1,7-Dimethyluric acid. 1,7-Dimethylxanthine + Oxygen + H2O <=> 1,7-Dimethyluric acid + Hydrogen peroxide (R07977, EC 1.17.3.2). Catalysed by xanthine dehydrogenase/oxidase: XDH.
  dGTP <=> dGMP. dGTP + H2O <=> dGMP + Diphosphate (R01855, EC 3.6.1.-). Catalysed by XTP/dITP diphosphohydrolase: ITPA (105535671).
  Deoxyguanosine <=> dGMP. ATP + Deoxyguanosine <=> ADP + dGMP (R01967, EC 2.7.1.113). Catalysed by deoxycitidine/deoxyadenosine/deoxyguanosine kinase: DCK (105552465); deoxyguanosine kinase: DGUOK (105540178).
  Deoxyguanosine <=> dGMP. dGMP + H2O <=> Deoxyguanosine + Orthophosphate (R01968, EC 3.1.3.5, 3.1.3.89). Catalysed by 5'-nucleotidase: NT5C, 105533091, NT5M, NT5C2, NT5C1A; 5'-deoxynucleotidase: HDDC2 (105548255); 5'-nucleotidase: NT5E.
  Deoxyguanosine <=> Guanine. Deoxyguanosine + Orthophosphate <=> Guanine + 2-Deoxy-D-ribose 1-phosphate (R01969, EC 2.4.2.1). Catalysed by purine-nucleoside phosphorylase: PNP.
  Dihydrofolate <=> Folate. Dihydrofolate + NAD+ <=> Folate + NADH + H+ (R02235, EC 1.5.1.3). Catalysed by dihydrofolate reductase: DHFR2, DHFR, 105554484.
  Folate <=> Tetrahydrofolate. Tetrahydrofolate + 2 NAD+ <=> Folate + 2 NADH + 2 H+ (R00937, EC 1.5.1.3). Catalysed by dihydrofolate reductase: DHFR2, DHFR, 105554484.
  Tetrahydrofolate <=> 10-Formyltetrahydrofolate. 10-Formyltetrahydrofolate + NADP+ + H2O <=> Tetrahydrofolate + CO2 + NADPH + H+ (R00941, EC 1.5.1.6). Catalysed by formyltetrahydrofolate dehydrogenase: ALDH1L1 (105533167), ALDH1L2 (105536219).
  5,10-Methylenetetrahydrofolate <=> 5-Methyltetrahydrofolate. 5-Methyltetrahydrofolate + NADP+ <=> 5,10-Methylenetetrahydrofolate + NADPH + H+ (R01224, EC 1.5.1.53). Catalysed by methylenetetrahydrofolate reductase (NADPH): MTHFR (105551372).
  Tetrahydrofolate <=> Folinic acid. Folinic acid + L-Glutamate <=> Tetrahydrofolate + N-Formyl-L-glutamate (R03189, EC 2.1.2.5). Catalysed by glutamate formiminotransferase / formiminotetrahydrofolate cyclodeaminase: FTCD.
  Folinic acid <=> 5,10-Methenyltetrahydrofolate. ATP + Folinic acid + H+ <=> ADP + Orthophosphate + 5,10-Methenyltetrahydrofolate (R02301, EC 6.3.3.2). Catalysed by 5-formyltetrahydrofolate cyclo-ligase: 105542248.
  5,10-Methenyltetrahydrofolate <=> 5-Formiminotetrahydrofolate. 5-Formiminotetrahydrofolate + H+ <=> 5,10-Methenyltetrahydrofolate + Ammonia (R02302, EC 4.3.1.4). Catalysed by glutamate formiminotransferase / formiminotetrahydrofolate cyclodeaminase: FTCD.
  Tetrahydrofolate <=> 10-Formyltetrahydrofolate. L-Methionyl-tRNA + 10-Formyltetrahydrofolate <=> Tetrahydrofolate + N-Formylmethionyl-tRNA (R03940, EC 2.1.2.9). Catalysed by methionyl-tRNA formyltransferase: MTFMT (105530524).
  Tetrahydrofolate <=> 5,10-Methenyltetrahydrofolate. 5'-Phosphoribosylglycinamide + 5,10-Methenyltetrahydrofolate + H2O <=> 5'-Phosphoribosyl-N-formylglycinamide + Tetrahydrofolate (R04326, EC 2.1.2.2). Catalysed by phosphoribosylamine--glycine ligase / phosphoribosylglycinamide formyltransferase / phosphoribosylformylglycinamidine cyclo-ligase: GART.
  Folate <=> Tetrahydrofolate. Tetrahydrofolate + 2 NADP+ <=> Folate + 2 NADPH + 2 H+ (R00940, EC 1.5.1.3). Catalysed by dihydrofolate reductase: DHFR2, DHFR, 105554484.
  Dihydrofolate <=> Folate. Dihydrofolate + NADP+ <=> Folate + NADPH + H+ (R02236, EC 1.5.1.3). Catalysed by dihydrofolate reductase: DHFR2, DHFR, 105554484.
  L-Methionine <=> 4-Methylthio-2-oxobutanoic acid. L-Methionine + H2O + Oxygen <=> 4-Methylthio-2-oxobutanoic acid + Ammonia + Hydrogen peroxide (R00648, EC 1.4.3.2). Catalysed by L-amino-acid oxidase: IL4I1.
  Methanethiol <=> Hydrogen sulfide. Methanethiol + Oxygen + H2O <=> Hydrogen sulfide + Formaldehyde + Hydrogen peroxide (R01851, EC 1.8.3.4). Catalysed by methanethiol oxidase: SELENBP1 (105534726).
  Thiosulfate <=> Sulfite. Thiosulfate + Cyanide ion <=> Sulfite + Thiocyanate (R01931, EC 2.8.1.1). Catalysed by thiosulfate/3-mercaptopyruvate sulfurtransferase: TST, MPST.
  ADP <=> AMP. ADP + H2O <=> AMP + Orthophosphate (R00122, EC 3.6.1.5). Catalysed by apyrase: ENTPD3, ENTPD8, ENTPD1.
  AMP <=> Adenosine. ATP + Adenosine <=> ADP + AMP (R00185, EC 2.7.1.20). Catalysed by adenosine kinase: ADK (105547516).
  Adenosine <=> Adenine. Adenosine + Orthophosphate <=> Adenine + alpha-D-Ribose 1-phosphate (R01561, EC 2.4.2.1). Catalysed by purine-nucleoside phosphorylase: PNP; purine-nucleoside/S-methyl-5'-thioadenosine phosphorylase / adenosine deaminase: LACC1.
  AMP <=> Adenine. AMP + Diphosphate <=> Adenine + 5-Phospho-alpha-D-ribose 1-diphosphate (R00190, EC 2.4.2.7). Catalysed by adenine phosphoribosyltransferase: APRT (105533896).
  P1,P4-Bis(5'-adenosyl)tetraphosphate <=> ATP. P1,P4-Bis(5'-adenosyl)tetraphosphate + H2O <=> ATP + AMP (R00184, EC 3.6.1.17). Catalysed by bis(5'-nucleosidyl)-tetraphosphatase: NUDT2 (105539664).
  ATP <=> AMP. ATP + H2O <=> AMP + Diphosphate (R00087, EC 3.6.1.9). Catalysed by ectonucleotide pyrophosphatase/phosphodiesterase family member 1/3: ENPP3, ENPP1.
  ATP <=> 3',5'-Cyclic AMP. ATP <=> 3',5'-Cyclic AMP + Diphosphate (R00089, EC 4.6.1.1). Catalysed by adenylate cyclase 1: 105541972; adenylate cyclase 2: ADCY2; adenylate cyclase 3: ADCY3; adenylate cyclase 4: ADCY4; adenylate cyclase 5: ADCY5; adenylate cyclase 6: ADCY6; adenylate cyclase 7: ADCY7; adenylate cyclase 8: ADCY8; adenylate cyclase 9: ADCY9; adenylate cyclase 10: ADCY10.
  3',5'-Cyclic AMP <=> AMP. 3',5'-Cyclic AMP + H2O <=> AMP (R00191, EC 3.1.4.17, 3.1.4.53). Catalysed by cAMP-specific phosphodiesterase 4: PDE4C (105547605), 105549817, PDE4B (105550089), PDE4D (105552363); cGMP-inhibited 3',5'-cyclic phosphodiesterase B: PDE3B; dual 3',5'-cyclic-AMP and -GMP phosphodiesterase 11: PDE11A; calcium/calmodulin-dependent 3',5'-cyclic nucleotide phosphodiesterase: PDE1C, PDE1B, PDE1A; cGMP-dependent 3',5'-cyclic phosphodiesterase: PDE2A; high affinity cAMP-specific 3',5'-cyclic phosphodiesterase 7: PDE7B (105538555), PDE7A (105553989); high affinity cAMP-specific and IBMX-insensitive 3',5'-cyclic phosphodiesterase 8: PDE8B (105551102), PDE8A (105551275); cAMP and cAMP-inhibited cGMP 3',5'-cyclic phosphodiesterase 10: PDE10A; cGMP-inhibited 3',5'-cyclic phosphodiesterase A: PDE3A.
  dATP <=> dADP. dATP + Pyruvate <=> dADP + Phosphoenolpyruvate (R01138, EC 2.7.1.40). Catalysed by pyruvate kinase: PKM, 105553682; pyruvate kinase isozymes R/L: PKLR.
  dADP <=> dAMP. ATP + dAMP <=> ADP + dADP (R01547, EC 2.7.4.3). Catalysed by adenylate kinase: 105530121, 105531589, AK2, AK5, AK4, AK1, AK7, 105548730; adenylate kinase: AK6; adenylate/nucleoside-diphosphate kinase: AK9.
  dAMP <=> Deoxyadenosine. dAMP + H2O <=> Deoxyadenosine + Orthophosphate (R02088, EC 3.1.3.5, 3.1.3.89). Catalysed by 5'-nucleotidase: NT5C, 105533091, NT5M, NT5C2, NT5C1A; 5'-deoxynucleotidase: HDDC2; 5'-nucleotidase: NT5E.
  Deoxyadenosine <=> Deoxyinosine. Deoxyadenosine + H2O <=> Deoxyinosine + Ammonia (R02556, EC 3.5.4.4). Catalysed by adenosine deaminase: ADA; adenosine deaminase CECR1: ADA2.
  Deoxyadenosine <=> Adenine. Deoxyadenosine + Orthophosphate <=> Adenine + 2-Deoxy-D-ribose 1-phosphate (R02557, EC 2.4.2.1). Catalysed by purine-nucleoside phosphorylase: PNP.
  dAMP <=> Deoxyadenosine. ATP + Deoxyadenosine <=> ADP + dAMP (R02089, EC 2.7.1.76). Catalysed by deoxycitidine/deoxyadenosine/deoxyguanosine kinase: DCK.
  Sulfite <=> Sulfate. Sulfite + Oxygen + H2O <=> Sulfate + Hydrogen peroxide (R00533, EC 1.8.3.1). Catalysed by sulfite oxidase: SUOX (105531949).
  Hydrogen sulfide <=> S-Sulfanylglutathione. Hydrogen sulfide + Glutathione + Quinone <=> S-Sulfanylglutathione + Hydroquinone (R11929, EC 1.8.5.8). Catalysed by eukaryotic sulfide quinone oxidoreductase: SQOR (105548199).
  Cob(I)yrinate a,c diamide <=> Adenosyl cobyrinate a,c diamide. Cob(I)yrinate a,c diamide + ATP <=> Adenosyl cobyrinate a,c diamide + Triphosphate (R05220, EC 2.5.1.17). Catalysed by cob(I)alamin adenosyltransferase: MMAB.
  1-(5'-Phosphoribosyl)-5-amino-4-imidazolecarboxamide <=> 5-Amino-4-imidazolecarboxyamide. 1-(5'-Phosphoribosyl)-5-amino-4-imidazolecarboxamide + Diphosphate <=> 5-Amino-4-imidazolecarboxyamide + 5-Phospho-alpha-D-ribose 1-diphosphate (R04378, EC 2.4.2.7). Catalysed by adenine phosphoribosyltransferase: APRT.
  Hypoxanthine <=> Deoxyinosine. Deoxyinosine + Orthophosphate <=> Hypoxanthine + 2-Deoxy-D-ribose 1-phosphate (R02748, EC 2.4.2.1). Catalysed by purine-nucleoside phosphorylase: PNP.
  IMP <=> Hypoxanthine. IMP + Diphosphate <=> Hypoxanthine + 5-Phospho-alpha-D-ribose 1-diphosphate (R01132, EC 2.4.2.8). Catalysed by hypoxanthine phosphoribosyltransferase: HPRT1.
  IMP <=> GMP. IMP + Ammonia + NADP+ <=> GMP + NADPH + H+ (R01134, EC 1.7.1.7). Catalysed by GMP reductase: GMPR (105530402), GMPR2 (105532719).
  Dimethylallyl diphosphate <=> tRNA containing 6-isopentenyladenosine. Dimethylallyl diphosphate + tRNA adenine <=> Diphosphate + tRNA containing 6-isopentenyladenosine (R01122, EC 2.5.1.75). Catalysed by tRNA dimethylallyltransferase: TRIT1 (105537953).
  3-Methyl-2-oxobutanoic acid <=> [Dihydrolipoyllysine-residue (2-methylpropanoyl)transferase] S-(2-methylpropanoyl)dihydrolipoyllysine. 3-Methyl-2-oxobutanoic acid + Enzyme N6-(lipoyl)lysine <=> [Dihydrolipoyllysine-residue (2-methylpropanoyl)transferase] S-(2-methylpropanoyl)dihydrolipoyllysine + CO2 (R01701, EC 1.2.4.4). Catalysed by 2-oxoisovalerate dehydrogenase E1 component subunit alpha: BCKDHA; 2-oxoisovalerate dehydrogenase E1 component subunit beta: BCKDHB.
  2-Oxobutanoate <=> 2-(alpha-Hydroxypropyl)thiamine diphosphate. 2-Oxobutanoate + Thiamin diphosphate <=> 2-(alpha-Hydroxypropyl)thiamine diphosphate + CO2 (R10996, EC 1.2.4.4). Catalysed by 2-oxoisovalerate dehydrogenase E1 component subunit alpha: BCKDHA; 2-oxoisovalerate dehydrogenase E1 component subunit beta: BCKDHB.
  2-(alpha-Hydroxypropyl)thiamine diphosphate <=> Enzyme N6-(S-propyldihydrolipoyl)lysine. 2-(alpha-Hydroxypropyl)thiamine diphosphate + Enzyme N6-(lipoyl)lysine <=> Enzyme N6-(S-propyldihydrolipoyl)lysine + Thiamin diphosphate (R10997, EC 1.2.4.4). Catalysed by 2-oxoisovalerate dehydrogenase E1 component subunit alpha: BCKDHA; 2-oxoisovalerate dehydrogenase E1 component subunit beta: BCKDHB.
  (S)-3-Methyl-2-oxopentanoic acid <=> [Dihydrolipoyllysine-residue (2-methylpropanoyl)transferase] S-(2-methylbutanoyl)dihydrolipoyllysine. (S)-3-Methyl-2-oxopentanoic acid + Enzyme N6-(lipoyl)lysine <=> [Dihydrolipoyllysine-residue (2-methylpropanoyl)transferase] S-(2-methylbutanoyl)dihydrolipoyllysine + CO2 (R04225, EC 1.2.4.4). Catalysed by 2-oxoisovalerate dehydrogenase E1 component subunit alpha: BCKDHA; 2-oxoisovalerate dehydrogenase E1 component subunit beta: BCKDHB.
  (S)-2-Methylbutanoyl-CoA <=> [Dihydrolipoyllysine-residue (2-methylpropanoyl)transferase] S-(2-methylbutanoyl)dihydrolipoyllysine. (S)-2-Methylbutanoyl-CoA + Enzyme N6-(dihydrolipoyl)lysine <=> CoA + [Dihydrolipoyllysine-residue (2-methylpropanoyl)transferase] S-(2-methylbutanoyl)dihydrolipoyllysine (R03174, EC 2.3.1.168). Catalysed by 2-oxoisovalerate dehydrogenase E2 component (dihydrolipoyl transacylase): DBT.
  D-Fructose <=> D-Fructose 6-phosphate. ATP + D-Fructose <=> ADP + D-Fructose 6-phosphate (R00760, EC 2.7.1.1). Catalysed by hexokinase: HK2, HK3, HKDC1, HK1.
  D-Fructose <=> D-Fructose 1-phosphate. ATP + D-Fructose <=> ADP + D-Fructose 1-phosphate (R00866, EC 2.7.1.3). Catalysed by ketohexokinase: KHK (105533991).
  D-Fructose 1-phosphate <=> Glycerone phosphate. D-Fructose 1-phosphate <=> Glycerone phosphate + D-Glyceraldehyde (R02568, EC 4.1.2.13). Catalysed by fructose-bisphosphate aldolase, class I: ALDOB, ALDOC.
  alpha-D-Glucose <=> beta-D-Glucose (R01602, EC 5.1.3.3). Catalysed by aldose 1-epimerase: GALM.
  beta-D-Glucose <=> beta-D-Glucose 6-phosphate. ATP + beta-D-Glucose <=> ADP + beta-D-Glucose 6-phosphate (R01600, EC 2.7.1.1, 2.7.1.2). Catalysed by hexokinase: HK2, HK3, HKDC1, HK1; glucokinase: GCK.
  beta-D-Glucose <=> beta-D-Glucose 6-phosphate. beta-D-Glucose + ADP <=> beta-D-Glucose 6-phosphate + AMP (R09086, EC 2.7.1.147). Catalysed by ADP-dependent glucokinase: ADPGK.
  alpha-D-Glucose <=> Dextrin. Dextrin + H2O <=> D-Glucose + Dextrin (R01791, EC 3.2.1.10, 3.2.1.3). Catalysed by sucrase-isomaltase: SI (105535226); maltase-glucoamylase: 105533558, MGAM2 (105533559), MGAM (105550543).
  alpha-D-Glucose 6-phosphate <=> alpha-D-Glucose. alpha-D-Glucose 6-phosphate + H2O <=> alpha-D-Glucose + Orthophosphate (R01788, EC 3.1.3.9). Catalysed by glucose-6-phosphatase: G6PC3 (105543793), G6PC2 (105545290), G6PC1 (105552932).
  (Man)1 (Ser/Thr)1 <=> (GlcNAc)1 (Man)1 (Ser/Thr)1. UDP-N-acetyl-D-glucosamine + G13027 <=> UDP + G13026 (R07619, EC 2.4.1.-). Catalysed by beta-1,2-N-acetylglucosaminyltransferase: POMGNT1 (105531765).
  (GlcNAc)1 (Man)1 (Ser/Thr)1 <=> (GlcNAc)2 (Man)1 (Ser/Thr)1. UDP-N-acetyl-D-glucosamine + G13026 <=> UDP + G13028 (R07621, EC 2.4.1.-). Catalysed by mannosyl alpha-1,6-glycoprotein beta-1,6-N-acetyl-glucosaminyltransferase, isozyme B: MGAT5B.
  CTP <=> CMP. CTP + H2O <=> CMP + Diphosphate (R00515, EC 3.6.1.9, 3.6.1.-). Catalysed by ectonucleotide pyrophosphatase/phosphodiesterase family member 1/3: ENPP3, ENPP1; putative bifunctional nucleoside triphosphate pyrophosphatase / methyltransferase: ASMTL (105554245).
  CMP <=> Cytidine. CMP + H2O <=> Cytidine + Orthophosphate (R00511, EC 3.1.3.5, 3.1.3.91). Catalysed by 5'-nucleotidase: NT5C, 105533091, NT5M, NT5C2, NT5C1A; 5'-nucleotidase: NT5E; 7-methylguanosine nucleotidase: NT5C3A (105529243), NT5C3B (105552973).
  Cytidine <=> Uridine. Cytidine + H2O <=> Uridine + Ammonia (R01878, EC 3.5.4.5). Catalysed by cytidine deaminase: CDA (105532236).
  Malonate <=> Malonyl-CoA. ATP + Malonate + CoA <=> AMP + Diphosphate + Malonyl-CoA (R12300, EC 6.2.1.76, 6.2.1.-). Catalysed by malonyl-CoA/methylmalonyl-CoA synthetase: ACSF3.
  CMP <=> Cytidine. ATP + Cytidine <=> ADP + CMP (R00513, EC 2.7.1.48). Catalysed by uridine kinase: UCK2 (105539615), UCKL1 (105548392), UCK1 (105554940).
  CMP <=> Cytidine. UTP + Cytidine <=> UDP + CMP (R00516). Catalysed by uridine kinase: UCK2, UCKL1, UCK1.
  CMP <=> Cytidine. GTP + Cytidine <=> GDP + CMP (R00517, EC 2.7.1.48). Catalysed by uridine kinase: UCK2, UCKL1, UCK1.
  CMP <=> Cytidine. dATP + Cytidine <=> dADP + CMP (R01548). Catalysed by uridine kinase: UCK2, UCKL1, UCK1.
  CMP <=> Cytidine. dGTP + Cytidine <=> dGDP + CMP (R02091). Catalysed by uridine kinase: UCK2, UCKL1, UCK1.
  CMP <=> Cytidine. dCTP + Cytidine <=> dCDP + CMP (R02371). Catalysed by uridine kinase: UCK2, UCKL1, UCK1.
  CMP <=> Cytidine. dUTP + Cytidine <=> dUDP + CMP (R02372). Catalysed by uridine kinase: UCK2, UCKL1, UCK1.
  CTP <=> CDP. CTP + H2O <=> CDP + Orthophosphate (R00569, EC 3.6.1.5). Catalysed by apyrase: ENTPD3, ENTPD8, ENTPD1.
  CDP <=> CMP. ATP + CMP <=> ADP + CDP (R00512, EC 2.7.4.14). Catalysed by UMP-CMP kinase: 105538751; UMP-CMP kinase 2, mitochondrial: CMPK2.
  CDP <=> CMP. CDP + H2O <=> CMP + Orthophosphate (R00514, EC 3.6.1.5). Catalysed by apyrase: ENTPD3, ENTPD8, ENTPD1.
  dCTP <=> dCMP. dCTP + H2O <=> dCMP + Diphosphate (R01668, EC 3.6.1.12). Catalysed by dCTP diphosphatase: DCTPP1 (105541436).
  UTP <=> UDP. UTP + H2O <=> UDP + Orthophosphate (R00159, EC 3.6.1.5). Catalysed by apyrase: ENTPD3, ENTPD8, ENTPD1.
  dUDP <=> dUMP. ATP + dUMP <=> ADP + dUDP (R02098, EC 2.7.4.9). Catalysed by dTMP kinase: DTYMK.
  dUMP <=> dCMP. dCMP + H2O <=> dUMP + Ammonia (R01663, EC 3.5.4.12). Catalysed by dCMP deaminase: DCTD (105553939).
  L-Lysine + Biotin <=> Biocytin. Biocytin + H2O <=> Biotin + L-Lysine (R01077, EC 3.5.1.12). Catalysed by biotinidase: BTD (105538149).
  D-Proline <=> 1-Pyrroline-2-carboxylate. D-Proline + Oxygen <=> 1-Pyrroline-2-carboxylate + Hydrogen peroxide (R02894, EC 1.4.3.3). Catalysed by D-amino-acid oxidase: DAO.
  Cadaverine <=> 5-Aminopentanal. Cadaverine + H2O + Oxygen <=> 5-Aminopentanal + Ammonia + Hydrogen peroxide (R06740, EC 1.4.3.21). Catalysed by primary-amine oxidase: 105552934, 105552935, AOC2 (105552937).
  (S)-2,3,4,5-Tetrahydropyridine-2-carboxylate <=> L-Pipecolate. L-Pipecolate + Oxygen <=> (S)-2,3,4,5-Tetrahydropyridine-2-carboxylate + Hydrogen peroxide (R02204, EC 1.5.3.7). Catalysed by sarcosine oxidase / L-pipecolate oxidase: PIPOX.
  L-Serine <=> D-Serine (R00589, EC 5.1.1.18). Catalysed by serine racemase: SRR (105544690).
  L-Serine <=> Dehydroalanine. L-Serine <=> Dehydroalanine + H2O (R00590, EC 4.3.1.17). Catalysed by L-serine/L-threonine ammonia-lyase: SDS, SDSL.
  L-Serine <=> L-Cysteine. L-Serine + Hydrogen sulfide <=> L-Cysteine + H2O (R00891, EC 4.2.1.22). Catalysed by cystathionine beta-synthase: 105555593.
  L-Serine <=> 5,10-Methylenetetrahydromethanopterin. L-Serine + 5,6,7,8-Tetrahydromethanopterin <=> 5,10-Methylenetetrahydromethanopterin + Glycine + H2O (R09099, EC 2.1.2.1). Catalysed by glycine hydroxymethyltransferase: SHMT1, SHMT2.
  Chitin <=> N-Acetyl-D-glucosamine. Chitin + H2O <=> N-Acetyl-D-glucosamine + Chitin (R01206, EC 3.2.1.14). Catalysed by chitinase: CHIT1 (105547082), 105554302, CHIA (105554303).
  N-Acetyl-D-glucosamine <=> N-Acetyl-D-mannosamine (R01207, EC 5.1.3.8). Catalysed by N-acylglucosamine 2-epimerase: RENBP (105555364).
  Chitin <=> Chitobiose. Chitin + H2O <=> Chitobiose + Chitin (R02334, EC 3.2.1.14). Catalysed by chitinase: CHIT1, 105554302, CHIA.
  Chitobiose <=> N-Acetyl-D-glucosamine. Chitobiose + H2O <=> 2 N-Acetyl-D-glucosamine (R00022, EC 3.2.1.52). Catalysed by hexosaminidase: HEXA, HEXB.
  Uroporphyrinogen I <=> Coproporphyrinogen I. Uroporphyrinogen I <=> Coproporphyrinogen I + 4 CO2 (R04972, EC 4.1.1.37). Catalysed by uroporphyrinogen decarboxylase: UROD.
  Heme <=> Biliverdin. Heme + 3 [Reduced NADPH---hemoprotein reductase] + 3 Oxygen <=> Biliverdin + CO + Fe2+ + 3 [Oxidized NADPH---hemoprotein reductase] + 3 H2O (R00311, EC 1.14.14.18). Catalysed by heme oxygenase 1: HMOX1 (105538933); heme oxygenase 2: HMOX2 (105538591).
  Heme <=> Cytochrome c. Cytochrome c <=> Apocytochrome c + Heme (R02480, EC 4.4.1.17). Catalysed by cytochrome c heme-lyase: 105550039.
  Heme <=> Heme O. Heme + H2O + trans,trans-Farnesyl diphosphate <=> Heme O + Diphosphate (R07411, EC 2.5.1.141). Catalysed by heme o synthase: 105539444.
  Heme O <=> Heme A. Heme O + H2O + 2 Acceptor <=> Heme A + 2 Reduced acceptor (R07412, EC 1.17.99.9). Catalysed by heme a synthase: COX15 (105537737).
  L-Proline <=> Hydroxyproline. L-Proline + 2-Oxoglutarate + Oxygen <=> Hydroxyproline + Succinate + CO2 (R01252, EC 1.14.11.2). Catalysed by prolyl 4-hydroxylase: P4HA2 (105531353), P4HA1 (105547492), P4HA3 (105551071).
  Hydroxyproline <=> L-1-Pyrroline-3-hydroxy-5-carboxylate. Hydroxyproline + NAD+ <=> L-1-Pyrroline-3-hydroxy-5-carboxylate + NADH + H+ (R03291, EC 1.5.1.2). Catalysed by pyrroline-5-carboxylate reductase: PYCR3, PYCR1, PYCR2.
  Hydroxyproline <=> L-1-Pyrroline-3-hydroxy-5-carboxylate. Hydroxyproline + NADP+ <=> L-1-Pyrroline-3-hydroxy-5-carboxylate + NADPH + H+ (R03293, EC 1.5.1.2). Catalysed by pyrroline-5-carboxylate reductase: PYCR3, PYCR1, PYCR2.
  Hydroxyproline <=> L-1-Pyrroline-3-hydroxy-5-carboxylate. Hydroxyproline + Quinone <=> L-1-Pyrroline-3-hydroxy-5-carboxylate + Hydroquinone (R03295, EC 1.5.5.3). Catalysed by hydroxyproline dehydrogenase: PRODH2 (105543103).
